One subsystem of Rhodopseudomonas_palustris_CGA009_SEED_model (yw595/SEED), a genome-scale metabolic model of Rhodopseudomonas palustris CGA009: 4 reactions and 4 genes.

reaction | equation | compartment | EC | gene rule | PMID
L-Homoserine:NAD+ oxidoreductase | NAD + L-Homoserine <=> NADH + H+ + L-Aspartate4-semialdehyde | cytosol | 1.1.1.3 | peg.2489 | -
O-Phospho-L-homoserine phospho-lyase (adding water) | H2O + O-Phospho-L-homoserine => Phosphate + H+ + L-Threonine | cytosol | 4.2.99.2 | peg.836 | -
ATP:L-aspartate 4-phosphotransferase | ATP + L-Aspartate + H+ <=> ADP + 4-Phospho-L-aspartate | cytosol | 2.7.2.4 | peg.601 | -
L-Aspartate-4-semialdehyde:NADP+ oxidoreductase (phosphorylating) | NADPH + 4-Phospho-L-aspartate => NADP + Phosphate + L-Aspartate4-semialdehyde | cytosol | 1.2.1.11 | peg.227 | -

Genes: peg.2489, peg.836, peg.601, peg.227

Subsystem: Threonine and Homoserine Biosynthesis